Cardiolipin Biosynthesis CL(i-13:0/i-24:0/i-20:0/i-16:0) (SMP0060768, PW061718)

Organism: Homo sapiens
Category: Disease

Description:
Cardiolipin (CL) is an important component of the inner mitochondrial membrane where it constitutes about 20% of the total lipid composition. It is essential for the optimal function of numerous enzymes that are involved in mitochondrial energy metabolism. (Wikipedia) Cardiolipin biosynthesis occurs mainly in the mitochondria, but there also exists an alternative synthesis route for CDP-diacylglycerol that takes place in the endoplasmic reticulum. This second route may supplement this pathway. All membrane-localized enzymes are coloured dark green in the image. First, dihydroxyacetone phosphate (or glycerone phosphate) from glycolysis is used by the cytosolic enzyme glycerol-3-phosphate dehydrogenase [NAD(+)] to synthesize sn-glycerol 3-phosphate. Second, the mitochondrial outer membrane enzyme glycerol-3-phosphate acyltransferase esterifies an acyl-group to the sn-1 position of sn-glycerol 3-phosphate to form 1-acyl-sn-glycerol 3-phosphate (lysophosphatidic acid or LPA). Third, the enzyme 1-acyl-sn-glycerol-3-phosphate acyltransferase converts LPA into phosphatidic acid (PA or 1,2-diacyl-sn-glycerol 3-phosphate) by esterifying an acyl-group to the sn-2 position of the glycerol backbone. PA is then transferred to the inner mitochondrial membrane to continue cardiolipin synthesis. Fourth, magnesium-dependent phosphatidate cytidylyltransferase catalyzes the conversion of PA into CDP-diacylglycerol. Fifth, CDP-diacylglycerol--glycerol-3-phosphate 3-phosphatidyltransferase synthesizes phosphatidylglycerophosphate (PGP). Sixth, phosphatidylglycerophosphatase and protein-tyrosine phosphatase dephosphorylates PGP to form phosphatidylglycerol (PG). Last, cardiolipin synthase catalyzes the synthesis of cardiolipin by transferring a phosphatidyl group from a second CDP-diacylglycerol to PG. It requires a divalent metal cation cofactor. Newly synthesized cardiolipins undergo remodeling, a process carried out by the enzyme tafazzin. A mutated tafazzin gene disrupts this post-synthetic remodeling and causes Barth syndrome (BTHS), an X-linked human disease (PMID: 16973164). BTHS patients seem to lack acyl specificity and consequently, many potential cardiolipin species can exist (PMID: 16226238).

Proteins:
Phosphatidate cytidylyltransferase 2 (CDS2, O95674); Cardiolipin synthase (CRLS1, Q9UJA2); CDP-diacylglycerol--glycerol-3-phosphate 3-phosphatidyltransferase, mitochondrial (PGS1, Q32NB8); Glycerol-3-phosphate acyltransferase 1, mitochondrial (GPAM, Q9HCL2); Glycerol-3-phosphate dehydrogenase [NAD(+)], cytoplasmic (GPD1, P21695); Phosphatidylglycerophosphatase and protein-tyrosine phosphatase 1 (PTPMT1, Q8WUK0); 1-acyl-sn-glycerol-3-phosphate acyltransferase epsilon (AGPAT5, Q9NUQ2)

Metabolites:
CDP-DG(i-13:0/i-24:0); CDP-DG(i-20:0/i-16:0); CL(i-13:0/i-24:0/i-20:0/i-16:0); Coenzyme A; Cytidine monophosphate; Cytidine triphosphate; Dihydroxyacetone phosphate; Glycerol 3-phosphate; Hydrogen Ion; Isotetracosanoyl-CoA; Isotridecanoyl-CoA; LPA(i-13:0/0:0); NAD; NADH; PA(i-13:0/i-24:0); PG(i-13:0/i-24:0); PGP(i-13:0/i-24:0); Phosphate; Pyrophosphate; Water

Reactions:
1. NADH + Dihydroxyacetone phosphate + Hydrogen Ion => NAD + Glycerol 3-phosphate; enzyme: Glycerol-3-phosphate dehydrogenase [NAD(+)], cytoplasmic (GPD1)
2. Isotridecanoyl-CoA + Glycerol 3-phosphate => Coenzyme A + LPA(i-13:0/0:0); enzyme: Glycerol-3-phosphate acyltransferase 1, mitochondrial (GPAM)
3. Isotetracosanoyl-CoA + LPA(i-13:0/0:0) => Coenzyme A + PA(i-13:0/i-24:0); enzyme: 1-acyl-sn-glycerol-3-phosphate acyltransferase epsilon (AGPAT5)
4. Cytidine triphosphate + PA(i-13:0/i-24:0) => CDP-DG(i-13:0/i-24:0) + Pyrophosphate; enzyme: Phosphatidate cytidylyltransferase 2 (CDS2); EC 2.7.7.41
5. CDP-DG(i-13:0/i-24:0) + Glycerol 3-phosphate => Cytidine monophosphate + PGP(i-13:0/i-24:0); enzyme: CDP-diacylglycerol--glycerol-3-phosphate 3-phosphatidyltransferase, mitochondrial (PGS1); EC 2.7.8.5
6. Water + PGP(i-13:0/i-24:0) => PG(i-13:0/i-24:0) + Phosphate; enzyme: Phosphatidylglycerophosphatase and protein-tyrosine phosphatase 1 (PTPMT1)
7. CDP-DG(i-20:0/i-16:0) + PG(i-13:0/i-24:0) => Cytidine monophosphate + CL(i-13:0/i-24:0/i-20:0/i-16:0); enzyme: Cardiolipin synthase (CRLS1)

Linked pathways:
Glycolysis via Dihydroxyacetone phosphate

References:
PMID 16678169, PMID 21173190, PMID 22409430, PMID 18238778, PMID 16460752, PMID 24549054, PMID 7772607, PMID 14702039, PMID 17974005